Pathway: Aminoacyl-tRNA biosynthesis - Bacillus anthracis Sterne
KEGG pathway bat00970
Organism: Bacillus anthracis Sterne (Prokaryotes > Bacteria > Bacilli > Bacillus)
Derived from the reference map by orthology, which does not show that the pathway is active here.
Class: Genetic Information Processing > Translation

## Reactions
* L-Tyrosine => L-Tyrosyl-tRNA(Tyr). ATP + L-Tyrosine + tRNA(Tyr) <=> AMP + Diphosphate + L-Tyrosyl-tRNA(Tyr) (R02918, EC 6.1.1.1). Catalysed by tyrosyl-tRNA synthetase: BAS4556, BAS4936.
* L-Alanine => L-Alanyl-tRNA. ATP + L-Alanine + tRNA(Ala) <=> AMP + Diphosphate + L-Alanyl-tRNA (R03038, EC 6.1.1.7). Catalysed by alanyl-tRNA synthetase: BAS4284, BAS3415.
* L-Arginine => L-Arginyl-tRNA(Arg). ATP + L-Arginine + tRNA(Arg) <=> AMP + Diphosphate + L-Arginyl-tRNA(Arg) (R03646, EC 6.1.1.19). Catalysed by arginyl-tRNA synthetase: BAS2021, BAS5213.
* L-Aspartate => L-Aspartyl-tRNA(Asn). ATP + L-Aspartate + tRNA(Asn) <=> AMP + Diphosphate + L-Aspartyl-tRNA(Asn) (R03647, EC 6.1.1.23). Catalysed by nondiscriminating aspartyl-tRNA synthetase: BAS2031.
* L-Asparagine => L-Asparaginyl-tRNA(Asn). ATP + L-Asparagine + tRNA(Asn) <=> AMP + Diphosphate + L-Asparaginyl-tRNA(Asn) (R03648, EC 6.1.1.22). Catalysed by asparaginyl-tRNA synthetase: BAS4454.
* L-Asparaginyl-tRNA(Asn) => L-Aspartyl-tRNA(Asn). L-Asparaginyl-tRNA(Asn) + L-Glutamate + Orthophosphate + ADP <=> L-Aspartyl-tRNA(Asn) + L-Glutamine + ATP + H2O (R04212, EC 6.3.5.6). Catalysed by aspartyl-tRNA(Asn)/glutamyl-tRNA(Gln) amidotransferase subunit A: BAS0306; aspartyl-tRNA(Asn)/glutamyl-tRNA(Gln) amidotransferase subunit B: BAS0307; aspartyl-tRNA(Asn)/glutamyl-tRNA(Gln) amidotransferase subunit C: BAS0305.
* L-Cysteine => L-Cysteinyl-tRNA(Cys). ATP + L-Cysteine + tRNA(Cys) <=> AMP + Diphosphate + L-Cysteinyl-tRNA(Cys) (R03650, EC 6.1.1.16). Catalysed by cysteinyl-tRNA synthetase: BAS0089.
* L-Glutamate => L-Glutamyl-tRNA(Gln). ATP + L-Glutamate + tRNA(Gln) <=> AMP + Diphosphate + L-Glutamyl-tRNA(Gln) (R03651, EC 6.1.1.24). Catalysed by nondiscriminating glutamyl-tRNA synthetase: BAS0087.
* Glutaminyl-tRNA => L-Glutamyl-tRNA(Gln). Glutaminyl-tRNA + L-Glutamate + Orthophosphate + ADP <=> L-Glutamyl-tRNA(Gln) + L-Glutamine + ATP + H2O (R03905, EC 6.3.5.7). Catalysed by aspartyl-tRNA(Asn)/glutamyl-tRNA(Gln) amidotransferase subunit A: BAS0306; aspartyl-tRNA(Asn)/glutamyl-tRNA(Gln) amidotransferase subunit B: BAS0307; aspartyl-tRNA(Asn)/glutamyl-tRNA(Gln) amidotransferase subunit C: BAS0305.
* Glycine => Glycyl-tRNA(Gly). ATP + Glycine + tRNA(Gly) <=> AMP + Diphosphate + Glycyl-tRNA(Gly) (R03654, EC 6.1.1.14). Catalysed by glycyl-tRNA synthetase: BAS4784.
* L-Histidine => L-Histidyl-tRNA(His). ATP + L-Histidine + tRNA(His) <=> AMP + Diphosphate + L-Histidyl-tRNA(His) (R03655, EC 6.1.1.21). Catalysed by histidyl-tRNA synthetase: BAS3130, BAS4298.
* L-Isoleucine => L-Isoleucyl-tRNA(Ile). ATP + L-Isoleucine + tRNA(Ile) <=> AMP + Diphosphate + L-Isoleucyl-tRNA(Ile) (R03656, EC 6.1.1.5). Catalysed by isoleucyl-tRNA synthetase: BAS3746, BAS2027.
* L-Leucine => L-Leucyl-tRNA. ATP + L-Leucine + tRNA(Leu) <=> AMP + Diphosphate + L-Leucyl-tRNA (R03657, EC 6.1.1.4). Catalysed by leucyl-tRNA synthetase: BAS4637.
* L-Lysine => L-Lysyl-tRNA. ATP + L-Lysine + tRNA(Lys) <=> AMP + Diphosphate + L-Lysyl-tRNA (R03658, EC 6.1.1.6). Catalysed by lysyl-tRNA synthetase, class II: BAS0076.
* L-Methionine => L-Methionyl-tRNA. ATP + L-Methionine + tRNA(Met) <=> AMP + Diphosphate + L-Methionyl-tRNA (R03659, EC 6.1.1.10). Catalysed by methionyl-tRNA synthetase: BAS4903, BAS0037.
* L-Methionyl-tRNA + 10-Formyltetrahydrofolate <=> Tetrahydrofolate + N-Formylmethionyl-tRNA (R03940, EC 2.1.2.9). Catalysed by methionyl-tRNA formyltransferase: BAS3717.
* L-Phenylalanine => L-Phenylalanyl-tRNA(Phe). ATP + L-Phenylalanine + tRNA(Phe) <=> AMP + Diphosphate + L-Phenylalanyl-tRNA(Phe) (R03660, EC 6.1.1.20). Catalysed by phenylalanyl-tRNA synthetase alpha chain: BAS4456; phenylalanyl-tRNA synthetase beta chain: BAS4455.
* L-Proline => L-Prolyl-tRNA(Pro). ATP + L-Proline + tRNA(Pro) <=> AMP + Diphosphate + L-Prolyl-tRNA(Pro) (R03661, EC 6.1.1.15). Catalysed by prolyl-tRNA synthetase: BAS0382, BAS3670.
* L-Serine => L-Seryl-tRNA(Ser). ATP + L-Serine + tRNA(Ser) <=> AMP + Diphosphate + L-Seryl-tRNA(Ser) (R03662, EC 6.1.1.11). Catalysed by seryl-tRNA synthetase: BAS0015.
* L-Threonine => L-Threonyl-tRNA(Thr). ATP + L-Threonine + tRNA(Thr) <=> AMP + Diphosphate + L-Threonyl-tRNA(Thr) (R03663, EC 6.1.1.3). Catalysed by threonyl-tRNA synthetase: BAS2222, BAS4472.
* L-Tryptophan => L-Tryptophanyl-tRNA(Trp). ATP + L-Tryptophan + tRNA(Trp) <=> AMP + Diphosphate + L-Tryptophanyl-tRNA(Trp) (R03664, EC 6.1.1.2). Catalysed by tryptophanyl-tRNA synthetase: BAS1099, BAS3159.
* L-Valine => L-Valyl-tRNA(Val). ATP + L-Valine + tRNA(Val) <=> AMP + Diphosphate + L-Valyl-tRNA(Val) (R03665, EC 6.1.1.9). Catalysed by valyl-tRNA synthetase: BAS4355.
* L-Aspartate => L-Aspartyl-tRNA(Asp). tRNA(Asp) + L-Aspartate + ATP <=> L-Aspartyl-tRNA(Asp) + Diphosphate + AMP (R05577, EC 6.1.1.12, 6.1.1.23). Catalysed by aspartyl-tRNA synthetase: BAS4297; nondiscriminating aspartyl-tRNA synthetase: BAS2031.
* L-Glutamate => L-Glutamyl-tRNA(Glu). tRNA(Glu) + L-Glutamate + ATP <=> L-Glutamyl-tRNA(Glu) + Diphosphate + AMP (R05578, EC 6.1.1.24). Catalysed by nondiscriminating glutamyl-tRNA synthetase: BAS0087.
* L-Serine => L-Seryl-tRNA(Sec). ATP + L-Serine + tRNA(Sec) <=> AMP + Diphosphate + L-Seryl-tRNA(Sec) (R08218, EC 6.1.1.11). Catalysed by seryl-tRNA synthetase: BAS0015.
* L-Seryl-tRNA(Sec) => L-Selenocysteinyl-tRNA(Sec). L-Seryl-tRNA(Sec) + Selenophosphoric acid <=> L-Selenocysteinyl-tRNA(Sec) + Orthophosphate (R08219, EC 2.9.1.1). Catalysed by L-seryl-tRNA(Ser) seleniumtransferase: BAS4739.

## Other genes on the map
* tRNA-Ala-2: tRNA-Ala [K14218]
* tRNA-Ala-4: tRNA-Ala [K14218]
* tRNA-Ala-1: tRNA-Ala [K14218]
* tRNA-Ala-3: tRNA-Ala [K14218]
* tRNA-Ala-5: tRNA-Ala [K14218]
* tRNA-Arg-5: tRNA-Arg [K14219]
* tRNA-Arg-4: tRNA-Arg [K14219]
* tRNA-Arg-2: tRNA-Arg [K14219]
* tRNA-Arg-1: tRNA-Arg [K14219]
* tRNA-Arg-3: tRNA-Arg [K14219]
* tRNA-Asn-1: tRNA-Asn [K14220]
* tRNA-Asn-3: tRNA-Asn [K14220]
* tRNA-Asn-2: tRNA-Asn [K14220]
* tRNA-Asn-4: tRNA-Asn [K14220]
* tRNA-Asn-5: tRNA-Asn [K14220]
* tRNA-Asp-1: tRNA-Asp [K14221]
* tRNA-Asp-3: tRNA-Asp [K14221]
* tRNA-Asp-4: tRNA-Asp [K14221]
* tRNA-Asp-5: tRNA-Asp [K14221]
* tRNA-Asp-6: tRNA-Asp [K14221]
* tRNA-Asp-2: tRNA-Asp [K14221]
* tRNA-Cys-1: tRNA-Cys [K14222]
* tRNA-Gln-1: tRNA-Gln [K14223]
* tRNA-Gln-2: tRNA-Gln [K14223]
* tRNA-Gln-4: tRNA-Gln [K14223]
* tRNA-Gln-3: tRNA-Gln [K14223]
* tRNA-Glu-2: tRNA-Glu [K14224]
* tRNA-Glu-7: tRNA-Glu [K14224]
* tRNA-Glu-4: tRNA-Glu [K14224]
* tRNA-Glu-5: tRNA-Glu [K14224]
* tRNA-Glu-3: tRNA-Glu [K14224]
* tRNA-Glu-1: tRNA-Glu [K14224]
* tRNA-Glu-6: tRNA-Glu [K14224]
* tRNA-Gly-4: tRNA-Gly [K14225]
* tRNA-Gly-5: tRNA-Gly [K14225]
* tRNA-Gly-8: tRNA-Gly [K14225]
* tRNA-Gly-3: tRNA-Gly [K14225]
* tRNA-Gly-1: tRNA-Gly [K14225]
* tRNA-Gly-2: tRNA-Gly [K14225]
* tRNA-Gly-7: tRNA-Gly [K14225]
* tRNA-Gly-6: tRNA-Gly [K14225]
* tRNA-His-1: tRNA-His [K14226]
* tRNA-His-2: tRNA-His [K14226]
* tRNA-Ile-1: tRNA-Ile [K14227]
* tRNA-Ile-4: tRNA-Ile [K14227]
* tRNA-Ile-2: tRNA-Ile [K14227]
* tRNA-Ile-3: tRNA-Ile [K14227]
* tRNA-Leu-1: tRNA-Leu [K14228]
* tRNA-Leu-2: tRNA-Leu [K14228]
* tRNA-Leu-5: tRNA-Leu [K14228]
* tRNA-Leu-6: tRNA-Leu [K14228]
* tRNA-Leu-3: tRNA-Leu [K14228]
* tRNA-Leu-4: tRNA-Leu [K14228]
* tRNA-Lys-1: tRNA-Lys [K14229]
* tRNA-Lys-3: tRNA-Lys [K14229]
* tRNA-Lys-4: tRNA-Lys [K14229]
* tRNA-Lys-5: tRNA-Lys [K14229]
* tRNA-Lys-2: tRNA-Lys [K14229]
* tRNA-Met-5: tRNA-Met [K14230]
* tRNA-Met-6: tRNA-Met [K14230]
* tRNA-Met-1: tRNA-Met [K14230]
* tRNA-Met-8: tRNA-Met [K14230]
* tRNA-Met-2: tRNA-Met [K14230]
* tRNA-Met-3: tRNA-Met [K14230]
* tRNA-Met-4: tRNA-Met [K14230]
* tRNA-Met-7: tRNA-Met [K14230]
* tRNA-Phe-3: tRNA-Phe [K14231]
* tRNA-Phe-4: tRNA-Phe [K14231]
* tRNA-Phe-1: tRNA-Phe [K14231]
* tRNA-Phe-2: tRNA-Phe [K14231]
* tRNA-Pro-1: tRNA-Pro [K14232]
* tRNA-Pro-2: tRNA-Pro [K14232]
* tRNA-Pro-3: tRNA-Pro [K14232]
* tRNA-Ser-1: tRNA-Ser [K14233]
* tRNA-Ser-3: tRNA-Ser [K14233]
* tRNA-Ser-2: tRNA-Ser [K14233]
* tRNA-Ser-5: tRNA-Ser [K14233]
* tRNA-Ser-4: tRNA-Ser [K14233]
* tRNA-Ser-7: tRNA-Ser [K14233]
* tRNA-Ser-6: tRNA-Ser [K14233]
* tRNA-Thr-3: tRNA-Thr [K14234]
* tRNA-Thr-4: tRNA-Thr [K14234]
* tRNA-Thr-1: tRNA-Thr [K14234]
* tRNA-Thr-2: tRNA-Thr [K14234]
* tRNA-Thr-5: tRNA-Thr [K14234]
* tRNA-Trp-2: tRNA-Trp [K14235]
* tRNA-Trp-1: tRNA-Trp [K14235]
* tRNA-Tyr-1: tRNA-Tyr [K14236]
* tRNA-Tyr-2: tRNA-Tyr [K14236]
* tRNA-Val-2: tRNA-Val [K14237]
* tRNA-Val-4: tRNA-Val [K14237]
* tRNA-Val-6: tRNA-Val [K14237]
* tRNA-Val-5: tRNA-Val [K14237]
* tRNA-Val-3: tRNA-Val [K14237]
* tRNA-Val-1: tRNA-Val [K14237]
